Pathway: Protein export - Azoarcus olearius DQS-4
KEGG pathway aoa03060
Organism: Azoarcus olearius DQS-4 (Prokaryotes > Bacteria > Betaproteobacteria > Azoarcus)
Projected from a reference pathway through KEGG orthologs, so not all of it need apply to this organism.
Class: Genetic Information Processing > Folding, sorting and degradation

Genes
- dqs_3536: preprotein translocase subunit SecY [K03076]
- dqs_3569: preprotein translocase subunit SecE [K03073]
- dqs_1518: preprotein translocase subunit SecG [K03075]
- dqs_0975: preprotein translocase subunit SecD [K03072]
- dqs_0974: preprotein translocase subunit SecF [K03074]
- dqs_0976: preprotein translocase subunit YajC [K03210]
- dqs_4132: hypothetical protein [K03217]
- dqs_0964: preprotein translocase subunit SecA [K03070; EC 7.4.2.8]
- dqs_2951: preprotein translocase subunit SecB [K03071]
- dqs_3369: signal recognition particle protein [K03106; EC 3.6.5.4]
- dqs_0841: signal recognition particle-docing protein FtsY [K03110]
- dqs_2486: arsenite-transporting ATPase [K01551; EC 7.3.2.7, 7.3.-.-]
- dqs_3478: twin arginine translocase A [K03116]
- dqs_3477: putative Sec-independent protein translocase [K03117]
- dqs_3476: Sec-independent protein translocase [K03118]
- dqs_1765: LepB protein [K03100; EC 3.4.21.89]
- dqs_1319: lipoprotein signal peptidase [K03101; EC 3.4.23.36]
